Transporters pathway in an organism or community that the file does not name (part 2 of 2)
Subsystem of conversion (BioSystemsUM/merlinv4_paper), a genome-scale metabolic model of an organism or community that the file does not name. It holds 178 reactions and 69 genes.
The model file names no subsystems; reactions are grouped by the subsystem or pathway that their identifiers have in BiGG, VMH, KEGG or MetaCyc, so a group may be only a fragment of its pathway.

reaction | equation | compartment | EC | gene rule | PMID
Phosphatidylglycerophosphate(ditetradecanoyl,n-C14:0)+ATPC10H12N5O13P3+H2OH2O=>H++Phosphate+Phosphatidylglycerophosphate(ditetradecanoyl,n-C14:0)+ADPC10H12N5O10P2 | Phosphatidylglycerophosphate (ditetradecanoyl, n-C14:0)_C34H65O13P2 [4] + ATP C10H12N5O13P3_C10H12N5O13P3 [4] + H2O H2O_H2O [4] => Phosphatidylglycerophosphate (ditetradecanoyl, n-C14:0)_C34H65O13P2 [3] + H+_H [4] + Phosphate_HO4P [4] + ADP C10H12N5O10P2_C10H12N5O10P2 [4] | several | - | BP2321 | -
2-Acyl-sn-glycero-3-phosphoglycerol(n-C16:1)=>2-Acyl-sn-glycero-3-phosphoglycerol(n-C16:1) | 2-Acyl-sn-glycero-3-phosphoglycerol (n-C16:1)_C22H42O9P1 [3] => 2-Acyl-sn-glycero-3-phosphoglycerol (n-C16:1)_C22H42O9P1 [4] | several | - | BP3557 | -
ATPC10H12N5O13P3+H2OH2O+Putrescine=>H++Putrescine+Phosphate+ADPC10H12N5O10P2 | Putrescine_C4H14N2 [3] + ATP C10H12N5O13P3_C10H12N5O13P3 [4] + H2O H2O_H2O [4] => H+_H [4] + Putrescine_C4H14N2 [4] + Phosphate_HO4P [4] + ADP C10H12N5O10P2_C10H12N5O10P2 [4] | several | 3.6.3.31 | BP2348 | -
Acetate+Sodium=>Acetate+Sodium | Acetate_C2H3O2 [3] + Sodium_Na [3] => Acetate_C2H3O2 [4] + Sodium_Na [4] | several | - | BP2478 | -
L-Proline+ATPC10H12N5O13P3+H2OH2O=>L-Proline+H++Phosphate+ADPC10H12N5O10P2 | L-Proline_C5H9NO2 [3] + ATP C10H12N5O13P3_C10H12N5O13P3 [4] + H2O H2O_H2O [4] => L-Proline_C5H9NO2 [4] + H+_H [4] + Phosphate_HO4P [4] + ADP C10H12N5O10P2_C10H12N5O10P2 [4] | several | - | BP2057 | -
2-Acyl-sn-glycero-3-phosphoglycerol(n-C12:0)=>2-Acyl-sn-glycero-3-phosphoglycerol(n-C12:0) | 2-Acyl-sn-glycero-3-phosphoglycerol (n-C12:0)_C18H36O9P1 [3] => 2-Acyl-sn-glycero-3-phosphoglycerol (n-C12:0)_C18H36O9P1 [4] | several | - | BP3557 | -
ATPC10H12N5O13P3+(enterobacterialcommonantigen)x4coreoligosaccharidelipidA+H2OH2O=>H++(enterobacterialcommonantigen)x4coreoligosaccharidelipidA+Phosphate+ADPC10H12N5O10P2 | (enterobacterial common antigen)x4 core oligosaccharide lipid A_C272H447N14O160P4 [3] + ATP C10H12N5O13P3_C10H12N5O13P3 [4] + H2O H2O_H2O [4] => H+_H [4] + Phosphate_HO4P [4] + ADP C10H12N5O10P2_C10H12N5O10P2 [4] + (enterobacterial common antigen)x4 core oligosaccharide lipid A_C272H447N14O160P4 [5] | several | - | BP0325 | -
Glycine+Sodium=>Sodium+Glycine | Glycine_C2H5NO2 [3] + Sodium_Na [3] => Sodium_Na [4] + Glycine_C2H5NO2 [4] | several | - | BP2306 | -
L-Aspartate+ATPC10H12N5O13P3+H2OH2O=>H++L-Aspartate+Phosphate+ADPC10H12N5O10P2 | L-Aspartate_C4H6NO4 [3] + ATP C10H12N5O13P3_C10H12N5O13P3 [4] + H2O H2O_H2O [4] => H+_H [4] + L-Aspartate_C4H6NO4 [4] + Phosphate_HO4P [4] + ADP C10H12N5O10P2_C10H12N5O10P2 [4] | several | 3.6.3.21 | BP0056 | -
ATPC10H12N5O13P3+H2OH2O+L-Glutamate=>H++L-Glutamate+Phosphate+ADPC10H12N5O10P2 | L-Glutamate_C5H8NO4 [3] + ATP C10H12N5O13P3_C10H12N5O13P3 [4] + H2O H2O_H2O [4] => H+_H [4] + L-Glutamate_C5H8NO4 [4] + Phosphate_HO4P [4] + ADP C10H12N5O10P2_C10H12N5O10P2 [4] | several | 3.6.3.21 | BP0055 | -
Cobinamide+ATPC10H12N5O13P3+H2OH2O=>Cobinamide+H++Phosphate+ADPC10H12N5O10P2 | Cobinamide_C48H72CoN11O8 [3] + ATP C10H12N5O13P3_C10H12N5O13P3 [4] + H2O H2O_H2O [4] => Cobinamide_C48H72CoN11O8 [4] + H+_H [4] + Phosphate_HO4P [4] + ADP C10H12N5O10P2_C10H12N5O10P2 [4] | several | 3.6.3.33 | BP0344 | -
ATPC10H12N5O13P3+H2OH2O+1,2-didodecanoyl-sn-glycerol3-phosphate=>1,2-didodecanoyl-sn-glycerol3-phosphate+H++Phosphate+ADPC10H12N5O10P2 | ATP C10H12N5O13P3_C10H12N5O13P3 [4] + H2O H2O_H2O [4] + 1,2-didodecanoyl-sn-glycerol 3-phosphate_C27H51O8P1 [4] => 1,2-didodecanoyl-sn-glycerol 3-phosphate_C27H51O8P1 [3] + H+_H [4] + Phosphate_HO4P [4] + ADP C10H12N5O10P2_C10H12N5O10P2 [4] | several | - | BP2321 | -
ATPC10H12N5O13P3+Sn-Glycero-3-phospho-1-inositol+H2OH2O=>H++Sn-Glycero-3-phospho-1-inositol+Phosphate+ADPC10H12N5O10P2 | Sn-Glycero-3-phospho-1-inositol_C9H18O11P [3] + ATP C10H12N5O13P3_C10H12N5O13P3 [4] + H2O H2O_H2O [4] => H+_H [4] + Sn-Glycero-3-phospho-1-inositol_C9H18O11P [4] + Phosphate_HO4P [4] + ADP C10H12N5O10P2_C10H12N5O10P2 [4] | several | - | BP1284 | -
1,2-ditetradecanoyl-sn-glycerol3-phosphate+ATPC10H12N5O13P3+H2OH2O=>H++1,2-ditetradecanoyl-sn-glycerol3-phosphate+Phosphate+ADPC10H12N5O10P2 | 1,2-ditetradecanoyl-sn-glycerol 3-phosphate_C31H59O8P1 [4] + ATP C10H12N5O13P3_C10H12N5O13P3 [4] + H2O H2O_H2O [4] => 1,2-ditetradecanoyl-sn-glycerol 3-phosphate_C31H59O8P1 [3] + H+_H [4] + Phosphate_HO4P [4] + ADP C10H12N5O10P2_C10H12N5O10P2 [4] | several | - | BP2321 | -
Fe(III)dicitrate+ATPC10H12N5O13P3+H2OH2O=>Citrate+H++Phosphate+ADPC10H12N5O10P2+Iron(Fe3+) | Fe(III)dicitrate_C12H10FeO14 [3] + ATP C10H12N5O13P3_C10H12N5O13P3 [4] + H2O H2O_H2O [4] => 2 Citrate_C6H5O7 [4] + H+_H [4] + Phosphate_HO4P [4] + ADP C10H12N5O10P2_C10H12N5O10P2 [4] + Iron (Fe3+)_Fe [4] | several | - | BP0343 | -
ATPC10H12N5O13P3+H2OH2O+Crotonobetaine=>Crotonobetaine+H++Phosphate+ADPC10H12N5O10P2 | Crotonobetaine_C7H13NO2 [3] + ATP C10H12N5O13P3_C10H12N5O13P3 [4] + H2O H2O_H2O [4] => Crotonobetaine_C7H13NO2 [4] + H+_H [4] + Phosphate_HO4P [4] + ADP C10H12N5O10P2_C10H12N5O10P2 [4] | several | - | BP2056 | -
ATPC10H12N5O13P3+H2OH2O+1,2-dihexadecanoyl-sn-glycerol3-phosphate=>H++1,2-dihexadecanoyl-sn-glycerol3-phosphate+Phosphate+ADPC10H12N5O10P2 | ATP C10H12N5O13P3_C10H12N5O13P3 [4] + H2O H2O_H2O [4] + 1,2-dihexadecanoyl-sn-glycerol 3-phosphate_C35H67O8P1 [4] => 1,2-dihexadecanoyl-sn-glycerol 3-phosphate_C35H67O8P1 [3] + H+_H [4] + Phosphate_HO4P [4] + ADP C10H12N5O10P2_C10H12N5O10P2 [4] | several | - | BP2321 | -
Fusedthiol:disulfideinterchangeprotein(reduced)+ProteindisulfideisomeraseII(oxidized)=>ProteindisulfideisomeraseII(reduced)+Fusedthiol:disulfideinterchangeprotein(oxidized) | Protein disulfide isomerase II (oxidized)_X [3] + Fused thiol:disulfide interchange protein (reduced)_XH2 [4] => Protein disulfide isomerase II (reduced)_XH2 [3] + Fused thiol:disulfide interchange protein (oxidized)_X [4] | several | - | BP3270 | -
2-Acyl-sn-glycero-3-phosphoglycerol(n-C18:0)=>2-Acyl-sn-glycero-3-phosphoglycerol(n-C18:0) | 2-Acyl-sn-glycero-3-phosphoglycerol (n-C18:0)_C24H48O9P1 [3] => 2-Acyl-sn-glycero-3-phosphoglycerol (n-C18:0)_C24H48O9P1 [4] | several | - | BP3557 | -
Sodium+GlycolateC2H3O3=>Sodium+GlycolateC2H3O3 | Sodium_Na [3] + Glycolate C2H3O3_C2H3O3 [3] => Sodium_Na [4] + Glycolate C2H3O3_C2H3O3 [4] | several | - | BP2478 | -
2-Acyl-sn-glycero-3-phosphoglycerol(n-C14:0)=>2-Acyl-sn-glycero-3-phosphoglycerol(n-C14:0) | 2-Acyl-sn-glycero-3-phosphoglycerol (n-C14:0)_C20H40O9P1 [3] => 2-Acyl-sn-glycero-3-phosphoglycerol (n-C14:0)_C20H40O9P1 [4] | several | - | BP3557 | -
ATPC10H12N5O13P3+H2OH2O+Phosphatidylglycerol(dioctadecanoyl,n-C18:0)=>H++Phosphate+ADPC10H12N5O10P2+Phosphatidylglycerol(dioctadecanoyl,n-C18:0) | ATP C10H12N5O13P3_C10H12N5O13P3 [4] + H2O H2O_H2O [4] + Phosphatidylglycerol (dioctadecanoyl, n-C18:0)_C42H82O10P1 [4] => Phosphatidylglycerol (dioctadecanoyl, n-C18:0)_C42H82O10P1 [3] + H+_H [4] + Phosphate_HO4P [4] + ADP C10H12N5O10P2_C10H12N5O10P2 [4] | several | - | BP2321 | -
2-hexadecanoyl-sn-glycerol3-phosphate=>2-hexadecanoyl-sn-glycerol3-phosphate | 2-hexadecanoyl-sn-glycerol 3-phosphate_C19H38O7P1 [3] => 2-hexadecanoyl-sn-glycerol 3-phosphate_C19H38O7P1 [4] | several | - | BP3557 | -
2,3-Dioxo-L-gulonate+Sodium=>2,3-Dioxo-L-gulonate+Sodium | 2,3-Dioxo-L-gulonate_C6H7O7 [3] + Sodium_Na [3] => 2,3-Dioxo-L-gulonate_C6H7O7 [4] + Sodium_Na [4] | several | - | BP2669 | -
ATPC10H12N5O13P3+H2OH2O+1,2-dioctadecanoyl-sn-glycerol3-phosphate=>H++1,2-dioctadecanoyl-sn-glycerol3-phosphate+Phosphate+ADPC10H12N5O10P2 | ATP C10H12N5O13P3_C10H12N5O13P3 [4] + H2O H2O_H2O [4] + 1,2-dioctadecanoyl-sn-glycerol 3-phosphate_C39H75O8P1 [4] => 1,2-dioctadecanoyl-sn-glycerol 3-phosphate_C39H75O8P1 [3] + H+_H [4] + Phosphate_HO4P [4] + ADP C10H12N5O10P2_C10H12N5O10P2 [4] | several | - | BP2321 | -
Sn-Glycero-3-phosphocholine+ATPC10H12N5O13P3+H2OH2O=>H++Sn-Glycero-3-phosphocholine+Phosphate+ADPC10H12N5O10P2 | Sn-Glycero-3-phosphocholine_C8H20NO6P [3] + ATP C10H12N5O13P3_C10H12N5O13P3 [4] + H2O H2O_H2O [4] => H+_H [4] + Sn-Glycero-3-phosphocholine_C8H20NO6P [4] + Phosphate_HO4P [4] + ADP C10H12N5O10P2_C10H12N5O10P2 [4] | several | - | BP1284 | -
4-Amino-4-deoxy-L-arabinosemodifiedcoreoligosaccharidelipidA+ATPC10H12N5O13P3+H2OH2O=>H++4-Amino-4-deoxy-L-arabinosemodifiedcoreoligosaccharidelipidA+Phosphate+ADPC10H12N5O10P2 | 4-Amino-4-deoxy-L-arabinose modified core oligosaccharide lipid A_C181H314N3O103P4 [3] + ATP C10H12N5O13P3_C10H12N5O13P3 [4] + H2O H2O_H2O [4] => H+_H [4] + Phosphate_HO4P [4] + ADP C10H12N5O10P2_C10H12N5O10P2 [4] + 4-Amino-4-deoxy-L-arabinose modified core oligosaccharide lipid A_C181H314N3O103P4 [5] | several | - | BP0325 | -
ATPC10H12N5O13P3+H2OH2O+KDO(2)-lipidIV(A)=>H++KDO(2)-lipidIV(A)+Phosphate+ADPC10H12N5O10P2 | ATP C10H12N5O13P3_C10H12N5O13P3 [4] + H2O H2O_H2O [4] + KDO(2)-lipid IV(A)_C84H148N2O37P2 [4] => KDO(2)-lipid IV(A)_C84H148N2O37P2 [3] + H+_H [4] + Phosphate_HO4P [4] + ADP C10H12N5O10P2_C10H12N5O10P2 [4] | several | - | BP2321 | -
ATPC10H12N5O13P3+KDO(2)-lipidIV(A)+H2OH2O=>H++KDO(2)-lipidIV(A)+Phosphate+ADPC10H12N5O10P2 | KDO(2)-lipid IV(A)_C84H148N2O37P2 [3] + ATP C10H12N5O13P3_C10H12N5O13P3 [4] + H2O H2O_H2O [4] => H+_H [4] + Phosphate_HO4P [4] + ADP C10H12N5O10P2_C10H12N5O10P2 [4] + KDO(2)-lipid IV(A)_C84H148N2O37P2 [5] | several | - | BP0325 | -
2-Acyl-sn-glycero-3-phosphoethanolamine(n-C18:0)=>2-Acyl-sn-glycero-3-phosphoethanolamine(n-C18:0) | 2-Acyl-sn-glycero-3-phosphoethanolamine (n-C18:0)_C23H48NO7P1 [3] => 2-Acyl-sn-glycero-3-phosphoethanolamine (n-C18:0)_C23H48NO7P1 [4] | several | - | BP3557 | -
Phosphoenolpyruvate+D-Sorbitol=>Pyruvate+D-Sorbitol6-phosphate | D-Sorbitol_C6H14O6 [3] + Phosphoenolpyruvate_C3H2O6P [4] => Pyruvate_C3H3O3 [4] + D-Sorbitol 6-phosphate_C6H13O9P [4] | several | - | BP1502 | -
Phosphatidylglycerophosphate(dihexadecanoyl,n-C16:0)+ATPC10H12N5O13P3+H2OH2O=>H++Phosphatidylglycerophosphate(dihexadecanoyl,n-C16:0)+Phosphate+ADPC10H12N5O10P2 | Phosphatidylglycerophosphate (dihexadecanoyl, n-C16:0)_C38H73O13P2 [4] + ATP C10H12N5O13P3_C10H12N5O13P3 [4] + H2O H2O_H2O [4] => Phosphatidylglycerophosphate (dihexadecanoyl, n-C16:0)_C38H73O13P2 [3] + H+_H [4] + Phosphate_HO4P [4] + ADP C10H12N5O10P2_C10H12N5O10P2 [4] | several | - | BP2321 | -
2-tetradecanoyl-sn-glycerol3-phosphate=>2-tetradecanoyl-sn-glycerol3-phosphate | 2-tetradecanoyl-sn-glycerol 3-phosphate_C17H34O7P1 [3] => 2-tetradecanoyl-sn-glycerol 3-phosphate_C17H34O7P1 [4] | several | - | BP3557 | -
L-alanine-D-glutamate-meso-2,6-diaminoheptanedioate+ATPC10H12N5O13P3+H2OH2O=>H++L-alanine-D-glutamate-meso-2,6-diaminoheptanedioate+Phosphate+ADPC10H12N5O10P2 | L-alanine-D-glutamate-meso-2,6-diaminoheptanedioate_C15H25N4O8 [3] + ATP C10H12N5O13P3_C10H12N5O13P3 [4] + H2O H2O_H2O [4] => H+_H [4] + L-alanine-D-glutamate-meso-2,6-diaminoheptanedioate_C15H25N4O8 [4] + Phosphate_HO4P [4] + ADP C10H12N5O10P2_C10H12N5O10P2 [4] | several | - | BP2295 | -
2-octadecanoyl-sn-glycerol3-phosphate=>2-octadecanoyl-sn-glycerol3-phosphate | 2-octadecanoyl-sn-glycerol 3-phosphate_C21H42O7P1 [3] => 2-octadecanoyl-sn-glycerol 3-phosphate_C21H42O7P1 [4] | several | - | BP3557 | -
ATPC10H12N5O13P3+H2OH2O+Phosphatidylethanolamine(dihexadecanoyl,n-C16:0)=>Phosphatidylethanolamine(dihexadecanoyl,n-C16:0)+H++Phosphate+ADPC10H12N5O10P2 | ATP C10H12N5O13P3_C10H12N5O13P3 [4] + H2O H2O_H2O [4] + Phosphatidylethanolamine (dihexadecanoyl, n-C16:0)_C37H74N1O8P1 [4] => Phosphatidylethanolamine (dihexadecanoyl, n-C16:0)_C37H74N1O8P1 [3] + H+_H [4] + Phosphate_HO4P [4] + ADP C10H12N5O10P2_C10H12N5O10P2 [4] | several | - | BP2321 | -
ATPC10H12N5O13P3+H2OH2O+Phosphatidylglycerophosphate(dioctadecanoyl,n-C18:0)=>H++Phosphate+ADPC10H12N5O10P2+Phosphatidylglycerophosphate(dioctadecanoyl,n-C18:0) | ATP C10H12N5O13P3_C10H12N5O13P3 [4] + H2O H2O_H2O [4] + Phosphatidylglycerophosphate (dioctadecanoyl, n-C18:0)_C42H81O13P2 [4] => Phosphatidylglycerophosphate (dioctadecanoyl, n-C18:0)_C42H81O13P2 [3] + H+_H [4] + Phosphate_HO4P [4] + ADP C10H12N5O10P2_C10H12N5O10P2 [4] | several | - | BP2321 | -
Phosphatidylglycerol(ditetradec-7-enoyl,n-C14:1)+ATPC10H12N5O13P3+H2OH2O=>H++Phosphatidylglycerol(ditetradec-7-enoyl,n-C14:1)+Phosphate+ADPC10H12N5O10P2 | Phosphatidylglycerol (ditetradec-7-enoyl, n-C14:1)_C34H62O10P1 [4] + ATP C10H12N5O13P3_C10H12N5O13P3 [4] + H2O H2O_H2O [4] => Phosphatidylglycerol (ditetradec-7-enoyl, n-C14:1)_C34H62O10P1 [3] + H+_H [4] + Phosphate_HO4P [4] + ADP C10H12N5O10P2_C10H12N5O10P2 [4] | several | - | BP2321 | -
2-Acyl-sn-glycero-3-phosphoethanolamine(n-C14:1)=>2-Acyl-sn-glycero-3-phosphoethanolamine(n-C14:1) | 2-Acyl-sn-glycero-3-phosphoethanolamine (n-C14:1)_C19H38NO7P1 [3] => 2-Acyl-sn-glycero-3-phosphoethanolamine (n-C14:1)_C19H38NO7P1 [4] | several | - | BP3557 | -
2-Acyl-sn-glycero-3-phosphoglycerol(n-C16:0)=>2-Acyl-sn-glycero-3-phosphoglycerol(n-C16:0) | 2-Acyl-sn-glycero-3-phosphoglycerol (n-C16:0)_C22H44O9P1 [3] => 2-Acyl-sn-glycero-3-phosphoglycerol (n-C16:0)_C22H44O9P1 [4] | several | - | BP3557 | -
LCystineC6H12N2O4S2=>LCystineC6H12N2O4S2 | L Cystine C6H12N2O4S2_C6H12N2O4S2 [4] => L Cystine C6H12N2O4S2_C6H12N2O4S2 [3] | several | - | BP2408 | -
L-Isoleucine+ATPC10H12N5O13P3+H2OH2O=>H++L-Isoleucine+Phosphate+ADPC10H12N5O10P2 | L-Isoleucine_C6H13NO2 [3] + ATP C10H12N5O13P3_C10H12N5O13P3 [4] + H2O H2O_H2O [4] => H+_H [4] + L-Isoleucine_C6H13NO2 [4] + Phosphate_HO4P [4] + ADP C10H12N5O10P2_C10H12N5O10P2 [4] | several | - | BP1275 | -
L-Proline+Sodium=>L-Proline+Sodium | L-Proline_C5H9NO2 [3] + Sodium_Na [3] => L-Proline_C5H9NO2 [4] + Sodium_Na [4] | several | - | BP2478 | -
ATPC10H12N5O13P3+Glycerophosphoglycerol+H2OH2O=>H++Glycerophosphoglycerol+Phosphate+ADPC10H12N5O10P2 | Glycerophosphoglycerol_C6H14O8P [3] + ATP C10H12N5O13P3_C10H12N5O13P3 [4] + H2O H2O_H2O [4] => H+_H [4] + Glycerophosphoglycerol_C6H14O8P [4] + Phosphate_HO4P [4] + ADP C10H12N5O10P2_C10H12N5O10P2 [4] | several | - | BP1284 | -
ATPC10H12N5O13P3+H2OH2O+Phosphatidylethanolamine(ditetradecanoyl,n-C14:0)=>H++Phosphatidylethanolamine(ditetradecanoyl,n-C14:0)+Phosphate+ADPC10H12N5O10P2 | ATP C10H12N5O13P3_C10H12N5O13P3 [4] + H2O H2O_H2O [4] + Phosphatidylethanolamine (ditetradecanoyl, n-C14:0)_C33H66N1O8P1 [4] => Phosphatidylethanolamine (ditetradecanoyl, n-C14:0)_C33H66N1O8P1 [3] + H+_H [4] + Phosphate_HO4P [4] + ADP C10H12N5O10P2_C10H12N5O10P2 [4] | several | - | BP2321 | -
2-dodecanoyl-sn-glycerol3-phosphate=>2-dodecanoyl-sn-glycerol3-phosphate | 2-dodecanoyl-sn-glycerol 3-phosphate_C15H30O7P1 [3] => 2-dodecanoyl-sn-glycerol 3-phosphate_C15H30O7P1 [4] | several | - | BP3557 | -
ATPC10H12N5O13P3+H2OH2O+Glycerol2-phosphate=>H++Phosphate+ADPC10H12N5O10P2+Glycerol2-phosphate | Glycerol 2-phosphate_C3H7O6P [3] + ATP C10H12N5O13P3_C10H12N5O13P3 [4] + H2O H2O_H2O [4] => H+_H [4] + Phosphate_HO4P [4] + ADP C10H12N5O10P2_C10H12N5O10P2 [4] + Glycerol 2-phosphate_C3H7O6P [4] | several | - | BP1284 | -
H++Cu+=>H++Cu+ | Cu+_Cu [4] + H+_H [5] => H+_H [4] + Cu+_Cu [5] | several | - | BP0986 | -
2-Acyl-sn-glycero-3-phosphoethanolamine(n-C16:1)=>2-Acyl-sn-glycero-3-phosphoethanolamine(n-C16:1) | 2-Acyl-sn-glycero-3-phosphoethanolamine (n-C16:1)_C21H42NO7P1 [3] => 2-Acyl-sn-glycero-3-phosphoethanolamine (n-C16:1)_C21H42NO7P1 [4] | several | - | BP3557 | -
D-Methionine+ATPC10H12N5O13P3+H2OH2O=>H++D-Methionine+Phosphate+ADPC10H12N5O10P2 | D-Methionine_C5H10NO2S [3] + ATP C10H12N5O13P3_C10H12N5O13P3 [4] + H2O H2O_H2O [4] => H+_H [4] + D-Methionine_C5H10NO2S [4] + Phosphate_HO4P [4] + ADP C10H12N5O10P2_C10H12N5O10P2 [4] | several | - | BP2817 | -
L-Serine=>L-Serine | L-Serine_C3H7NO3 [4] => L-Serine_C3H7NO3 [3] | several | - | BP2026 | -
ATPC10H12N5O13P3+H2OH2O+CoreoligosaccharidelipidAdiphosphate=>CoreoligosaccharidelipidAdiphosphate+H++Phosphate+ADPC10H12N5O10P2 | Core oligosaccharide lipid A diphosphate_C176H303N2O103P5 [3] + ATP C10H12N5O13P3_C10H12N5O13P3 [4] + H2O H2O_H2O [4] => H+_H [4] + Phosphate_HO4P [4] + ADP C10H12N5O10P2_C10H12N5O10P2 [4] + Core oligosaccharide lipid A diphosphate_C176H303N2O103P5 [5] | several | - | BP0325 | -
ATPC10H12N5O13P3+Copper+H2OH2O=>H++Copper+Phosphate+ADPC10H12N5O10P2 | ATP C10H12N5O13P3_C10H12N5O13P3 [4] + Copper_Cu [4] + H2O H2O_H2O [4] => Copper_Cu [3] + H+_H [4] + Phosphate_HO4P [4] + ADP C10H12N5O10P2_C10H12N5O10P2 [4] | several | 3.6.3.4 | BP2722 | -
Mercurycharged2Hg+ATPC10H12N5O13P3+H2OH2O=>H++Mercurycharged2Hg+Phosphate+ADPC10H12N5O10P2 | Mercury charged 2 Hg_Hg [4] + ATP C10H12N5O13P3_C10H12N5O13P3 [4] + H2O H2O_H2O [4] => Mercury charged 2 Hg_Hg [3] + H+_H [4] + Phosphate_HO4P [4] + ADP C10H12N5O10P2_C10H12N5O10P2 [4] | several | - | BP2722 | -
1,2-ditetradec-7-enoyl-sn-glycerol3-phosphate+ATPC10H12N5O13P3+H2OH2O=>H++1,2-ditetradec-7-enoyl-sn-glycerol3-phosphate+Phosphate+ADPC10H12N5O10P2 | 1,2-ditetradec-7-enoyl-sn-glycerol 3-phosphate_C31H55O8P1 [4] + ATP C10H12N5O13P3_C10H12N5O13P3 [4] + H2O H2O_H2O [4] => 1,2-ditetradec-7-enoyl-sn-glycerol 3-phosphate_C31H55O8P1 [3] + H+_H [4] + Phosphate_HO4P [4] + ADP C10H12N5O10P2_C10H12N5O10P2 [4] | several | - | BP2321 | -
ATPC10H12N5O13P3+H2OH2O+Phosphatidylethanolamine(dihexadec-9enoyl,n-C16:1)=>Phosphatidylethanolamine(dihexadec-9enoyl,n-C16:1)+H++Phosphate+ADPC10H12N5O10P2 | ATP C10H12N5O13P3_C10H12N5O13P3 [4] + H2O H2O_H2O [4] + Phosphatidylethanolamine (dihexadec-9enoyl, n-C16:1)_C37H70N1O8P1 [4] => Phosphatidylethanolamine (dihexadec-9enoyl, n-C16:1)_C37H70N1O8P1 [3] + H+_H [4] + Phosphate_HO4P [4] + ADP C10H12N5O10P2_C10H12N5O10P2 [4] | several | - | BP2321 | -
Isethionicacid+ATPC10H12N5O13P3+H2OH2O=>H++Phosphate+Isethionicacid+ADPC10H12N5O10P2 | Isethionic acid_C2H5O4S [3] + ATP C10H12N5O13P3_C10H12N5O13P3 [4] + H2O H2O_H2O [4] => H+_H [4] + Phosphate_HO4P [4] + Isethionic acid_C2H5O4S [4] + ADP C10H12N5O10P2_C10H12N5O10P2 [4] | several | - | BP3674 | -
L-Alanine+Sodium=>L-Alanine+Sodium | L-Alanine_C3H7NO2 [3] + Sodium_Na [3] => L-Alanine_C3H7NO2 [4] + Sodium_Na [4] | several | - | BP2306 | -
ATPC10H12N5O13P3+H2OH2O+1,2-dihexadec-9-enoyl-sn-glycerol3-phosphate=>H++1,2-dihexadec-9-enoyl-sn-glycerol3-phosphate+Phosphate+ADPC10H12N5O10P2 | ATP C10H12N5O13P3_C10H12N5O13P3 [4] + H2O H2O_H2O [4] + 1,2-dihexadec-9-enoyl-sn-glycerol 3-phosphate_C35H63O8P1 [4] => 1,2-dihexadec-9-enoyl-sn-glycerol 3-phosphate_C35H63O8P1 [3] + H+_H [4] + Phosphate_HO4P [4] + ADP C10H12N5O10P2_C10H12N5O10P2 [4] | several | - | BP2321 | -
Fluoride=>Fluoride | Fluoride_F [4] => Fluoride_F [3] | several | - | BP1217 | -
Cu+=>Cu+ | Cu+_Cu [4] => Cu+_Cu [3] | several | - | BP0278 | -
Fumarate<=>Fumarate | Fumarate_C4H2O4 [3] <=> Fumarate_C4H2O4 [4] | several | - | BP2143 | -
KDO(2)-lipid(A)+ATPC10H12N5O13P3+H2OH2O=>KDO(2)-lipid(A)+H++Phosphate+ADPC10H12N5O10P2 | KDO(2)-lipid (A)_C110H196N2O39P2 [4] + ATP C10H12N5O13P3_C10H12N5O13P3 [4] + H2O H2O_H2O [4] => KDO(2)-lipid (A)_C110H196N2O39P2 [3] + H+_H [4] + Phosphate_HO4P [4] + ADP C10H12N5O10P2_C10H12N5O10P2 [4] | several | - | BP2321 | -
KDO(2)-lipid(A)+ATPC10H12N5O13P3+H2OH2O=>H++KDO(2)-lipid(A)+Phosphate+ADPC10H12N5O10P2 | KDO(2)-lipid (A)_C110H196N2O39P2 [3] + ATP C10H12N5O13P3_C10H12N5O13P3 [4] + H2O H2O_H2O [4] => H+_H [4] + Phosphate_HO4P [4] + ADP C10H12N5O10P2_C10H12N5O10P2 [4] + KDO(2)-lipid (A)_C110H196N2O39P2 [5] | several | - | BP0325 | -
Co2++ATPC10H12N5O13P3+H2OH2O=>H++Co2++Phosphate+ADPC10H12N5O10P2 | Co2+_Co [4] + ATP C10H12N5O13P3_C10H12N5O13P3 [4] + H2O H2O_H2O [4] => Co2+_Co [3] + H+_H [4] + Phosphate_HO4P [4] + ADP C10H12N5O10P2_C10H12N5O10P2 [4] | several | - | BP2722 | -
ATPC10H12N5O13P3+H2OH2O+L-Leucine=>H++L-Leucine+Phosphate+ADPC10H12N5O10P2 | L-Leucine_C6H13NO2 [3] + ATP C10H12N5O13P3_C10H12N5O13P3 [4] + H2O H2O_H2O [4] => H+_H [4] + L-Leucine_C6H13NO2 [4] + Phosphate_HO4P [4] + ADP C10H12N5O10P2_C10H12N5O10P2 [4] | several | - | BP1274 | -
Phosphatidylethanolamine(dioctadec-11-enoyl,n-C18:1)+ATPC10H12N5O13P3+H2OH2O=>Phosphatidylethanolamine(dioctadec-11-enoyl,n-C18:1)+H++Phosphate+ADPC10H12N5O10P2 | Phosphatidylethanolamine (dioctadec-11-enoyl, n-C18:1)_C41H78N1O8P1 [4] + ATP C10H12N5O13P3_C10H12N5O13P3 [4] + H2O H2O_H2O [4] => Phosphatidylethanolamine (dioctadec-11-enoyl, n-C18:1)_C41H78N1O8P1 [3] + H+_H [4] + Phosphate_HO4P [4] + ADP C10H12N5O10P2_C10H12N5O10P2 [4] | several | - | BP2321 | -
2-Acyl-sn-glycero-3-phosphoglycerol(n-C18:1)=>2-Acyl-sn-glycero-3-phosphoglycerol(n-C18:1) | 2-Acyl-sn-glycero-3-phosphoglycerol (n-C18:1)_C24H46O9P1 [3] => 2-Acyl-sn-glycero-3-phosphoglycerol (n-C18:1)_C24H46O9P1 [4] | several | - | BP3557 | -
(R)-Pantothenate+Sodium=>Sodium+(R)-Pantothenate | (R)-Pantothenate_C9H16NO5 [3] + Sodium_Na [3] => Sodium_Na [4] + (R)-Pantothenate_C9H16NO5 [4] | several | - | BP1165 | -
L-Glutamine+ATPC10H12N5O13P3+H2OH2O=>H++L-Glutamine+Phosphate+ADPC10H12N5O10P2 | L-Glutamine_C5H10N2O3 [3] + ATP C10H12N5O13P3_C10H12N5O13P3 [4] + H2O H2O_H2O [4] => H+_H [4] + L-Glutamine_C5H10N2O3 [4] + Phosphate_HO4P [4] + ADP C10H12N5O10P2_C10H12N5O10P2 [4] | several | 3.6.3.21 | BP1573 | -
Sn-Glycero-3-phosphoethanolamine+ATPC10H12N5O13P3+H2OH2O=>H++Sn-Glycero-3-phosphoethanolamine+Phosphate+ADPC10H12N5O10P2 | Sn-Glycero-3-phosphoethanolamine_C5H14NO6P [3] + ATP C10H12N5O13P3_C10H12N5O13P3 [4] + H2O H2O_H2O [4] => H+_H [4] + Sn-Glycero-3-phosphoethanolamine_C5H14NO6P [4] + Phosphate_HO4P [4] + ADP C10H12N5O10P2_C10H12N5O10P2 [4] | several | - | BP1284 | -
Glycerophosphoserine+ATPC10H12N5O13P3+H2OH2O=>H++Glycerophosphoserine+Phosphate+ADPC10H12N5O10P2 | Glycerophosphoserine_C6H13NO8P [3] + ATP C10H12N5O13P3_C10H12N5O13P3 [4] + H2O H2O_H2O [4] => H+_H [4] + Glycerophosphoserine_C6H13NO8P [4] + Phosphate_HO4P [4] + ADP C10H12N5O10P2_C10H12N5O10P2 [4] | several | - | BP1284 | -
Nickel+ATPC10H12N5O13P3+H2OH2O=>H++Phosphate+Nickel+ADPC10H12N5O10P2 | Nickel_Ni [4] + ATP C10H12N5O13P3_C10H12N5O13P3 [4] + H2O H2O_H2O [4] => Nickel_Ni [3] + H+_H [4] + Phosphate_HO4P [4] + ADP C10H12N5O10P2_C10H12N5O10P2 [4] | several | 3.6.3.24 | BP2722 | -
L-Cysteine+ATPC10H12N5O13P3+H2OH2O=>H++L-Cysteine+Phosphate+ADPC10H12N5O10P2 | L-Cysteine_C3H7NO2S [4] + ATP C10H12N5O13P3_C10H12N5O13P3 [4] + H2O H2O_H2O [4] => L-Cysteine_C3H7NO2S [3] + H+_H [4] + Phosphate_HO4P [4] + ADP C10H12N5O10P2_C10H12N5O10P2 [4] | several | 3.6.3.21 | BP0262 | -
L-Cysteine+ATPC10H12N5O13P3+H2OH2O=>L-Cysteine+H++Phosphate+ADPC10H12N5O10P2 | L-Cysteine_C3H7NO2S [3] + ATP C10H12N5O13P3_C10H12N5O13P3 [4] + H2O H2O_H2O [4] => L-Cysteine_C3H7NO2S [4] + H+_H [4] + Phosphate_HO4P [4] + ADP C10H12N5O10P2_C10H12N5O10P2 [4] | several | 3.6.3.21 | BP1363 | -
L-Cysteine=>L-Cysteine | L-Cysteine_C3H7NO2S [4] => L-Cysteine_C3H7NO2S [3] | several | - | BP0394 | -
ATPC10H12N5O13P3+H2OH2O+Reducedglutathione=>H++Reducedglutathione+Phosphate+ADPC10H12N5O10P2 | Reduced glutathione_C10H16N3O6S [3] + ATP C10H12N5O13P3_C10H12N5O13P3 [4] + H2O H2O_H2O [4] => H+_H [4] + Reduced glutathione_C10H16N3O6S [4] + Phosphate_HO4P [4] + ADP C10H12N5O10P2_C10H12N5O10P2 [4] | several | - | BP2395 | -
ATPC10H12N5O13P3+Reducedglutathione+H2OH2O=>H++Reducedglutathione+Phosphate+ADPC10H12N5O10P2 | ATP C10H12N5O13P3_C10H12N5O13P3 [4] + Reduced glutathione_C10H16N3O6S [4] + H2O H2O_H2O [4] => Reduced glutathione_C10H16N3O6S [3] + H+_H [4] + Phosphate_HO4P [4] + ADP C10H12N5O10P2_C10H12N5O10P2 [4] | several | - | BP0263 | -
ATPC10H12N5O13P3+Zinc+H2OH2O=>H++Phosphate+Zinc+ADPC10H12N5O10P2 | ATP C10H12N5O13P3_C10H12N5O13P3 [4] + Zinc_Zn [4] + H2O H2O_H2O [4] => Zinc_Zn [3] + H+_H [4] + Phosphate_HO4P [4] + ADP C10H12N5O10P2_C10H12N5O10P2 [4] | several | 3.6.3.5 | BP2722 | -
ATPC10H12N5O13P3+H2OH2O+Zinc=>H++Zinc+Phosphate+ADPC10H12N5O10P2 | Zinc_Zn [3] + ATP C10H12N5O13P3_C10H12N5O13P3 [4] + H2O H2O_H2O [4] => H+_H [4] + Zinc_Zn [4] + Phosphate_HO4P [4] + ADP C10H12N5O10P2_C10H12N5O10P2 [4] | several | 3.6.3.5 | BP3081 | -
Succinate<=>Succinate | Succinate_C4H4O4 [3] <=> Succinate_C4H4O4 [4] | several | - | BP2143 | -
Citrate+Succinate=>Citrate+Succinate | Citrate_C6H5O7 [3] + Succinate_C4H4O4 [4] => Succinate_C4H4O4 [3] + Citrate_C6H5O7 [4] | several | - | BP0380 | -
L-tartrate+Succinate<=>Succinate+L-tartrate | L-tartrate_C4H4O6 [3] + Succinate_C4H4O4 [4] <=> Succinate_C4H4O4 [3] + L-tartrate_C4H4O6 [4] | several | - | BP0380 | -